AGORA2 Streptococcus agalactiae FSL S3 001: Glutamate metabolism
Organism: Streptococcus agalactiae FSL S3 001
6 reactions and 6 genes.

- D-Glutamate <-> L-glutamate in the cytosol. glutamate racemase (EC 5.1.1.3), encoded by 1154805.3.1057.peg.
- 2-Oxoglutarate + L-alanine <-> L-glutamate + Pyruvate in the cytosol. L-Alanine Transaminase (EC 2.6.1.2), encoded by 1154805.3.1128.peg.
- ATP + L-glutamate + proton <-> ADP + L-Glutamyl 1-phosphate in the cytosol. ATP:L-glutamate 1-phosphotransferase, encoded by QOR44_RS08600 or SAG0047_RS114815.
- ATP + L-glutamate + Ammonium -> ADP + L-glutamine + proton + hydrogenphosphate in the cytosol. Glutamine Synthetase (EC 6.3.1.2), encoded by 1154805.3.1227_18.peg.
- L-glutamate + Water + Nicotinamide adenine dinucleotide phosphate <-> 2-Oxoglutarate + proton + Nicotinamide adenine dinucleotide phosphate - reduced + Ammonium in the cytosol. glutamate dehydrogenase (NADP) (EC 1.4.1.4), encoded by 1154805.3.812_8.peg.
- 1-Pyrroline-5-carboxylate + 2 Water + Nicotinamide adenine dinucleotide -> L-glutamate + proton + Nicotinamide adenine dinucleotide - reduced in the cytosol. 1-pyrroline-5-carboxylate dehydrogenase (EC 1.5.1.12), no gene assigned.

Genes: 1154805.3.1128.peg, QOR44_RS08600, SAG0047_RS114815, 1154805.3.1227_18.peg, 1154805.3.812_8.peg, 1154805.3.1057.peg